Murein Recycling in Rhodococcus hoagii 103S
Subsystem of EMBL GEMs Rhodococcus hoagii 103S, a genome-scale metabolic model of Rhodococcus hoagii 103S. It holds 4 reactions and 2 genes.
The model file names no subsystems; reactions are grouped by the subsystem or pathway that their identifiers have in BiGG, VMH, KEGG or MetaCyc, so a group may be only a fragment of its pathway.

1. D-alanine-D-alanine dipeptidase (ALAALAD), EC 3.4.13.22
   D-Alanyl-D-alanine + H2O -> 2 D-Alanine  (cytosol)
   Genes: WP_013416807.1

2. Murein D,D-endopeptidase (murein3px4p) (periplasm) (MDDEP2pp)
   H2O + Two disacharide linked murein units, tripeptide crosslinked tetrapeptide (A2pm->D-ala) (middle of chain) -> Two linked disacharide tetrapeptide and tripeptide murein units (uncrosslinked, middle of chain)  (periplasm)
   Genes: WP_013414774.1

3. Murein lytic transglycosylase (murein3p3p) (periplasm) (MLTGY3pp)
   Two linked disacharide tripeptide murein units (uncrosslinked, middle of chain) -> 2 N-Acetyl-D-glucosamine(anhydrous)N-Acetylmuramyl-tripeptide  (periplasm)

4. N-Acetyl-D-glucosamine(anhydrous)N-Acetylmuramyl-tripeptide amidase (periplasm) (AGM3PApp)
   N-Acetyl-D-glucosamine(anhydrous)N-Acetylmuramyl-tripeptide + H2O -> L-alanine-D-glutamate-meso-2,6-diaminoheptanedioate + N-Acetyl-D-glucosamine(anhydrous)N-Acetylmuramic acid  (periplasm)

Genes: WP_013416807.1, WP_013414774.1